Pathway: Fructose and mannose metabolism - Cutibacterium acnes TypeIA2 P.acn17
KEGG pathway pav00051
Organism: Cutibacterium acnes TypeIA2 P.acn17 (Prokaryotes > Bacteria > Actinomycetota > Cutibacterium)
Projected from a reference pathway through KEGG orthologs, so not all of it need apply to this organism.
Only part of this genome's gene assignments is listed here.
Class: Metabolism > Carbohydrate metabolism

[GDP-Man biosynthesis, Fru-6P => GDP-Man (module M01000, complete in this genome)]
1. D-Fructose 6-phosphate <=> D-Mannose 6-phosphate. D-Mannose 6-phosphate <=> D-Fructose 6-phosphate (R00772, EC 5.3.1.8). Catalysed by mannose-6-phosphate isomerase: TIA2EST22_00050, TIA2EST22_02230.
2. D-Mannose 6-phosphate <=> D-Mannose 1-phosphate (R01818, EC 5.4.2.8). Catalysed by phosphomannomutase: TIA2EST22_08460.
3. D-Mannose 1-phosphate => GDP-mannose. GTP + D-Mannose 1-phosphate <=> Diphosphate + GDP-mannose (R00885, EC 2.7.7.13). Catalysed by mannose-1-phosphate guanylyltransferase: TIA2EST22_08320.

[Further reactions]
- D-Fructose 6-phosphate => D-Fructose 1,6-bisphosphate. ATP + D-Fructose 6-phosphate <=> ADP + D-Fructose 1,6-bisphosphate (R00756, EC 2.7.1.11). Catalysed by 6-phosphofructokinase 1: TIA2EST22_11105; 6-phosphofructokinase 2: TIA2EST22_00720; ATP-dependent phosphofructokinase / diphosphate-dependent phosphofructokinase: TIA2EST22_00440.
- D-Fructose 6-phosphate <=> D-Fructose 1,6-bisphosphate. Diphosphate + D-Fructose 6-phosphate <=> Orthophosphate + D-Fructose 1,6-bisphosphate (R00764, EC 2.7.1.90). Catalysed by diphosphate-dependent phosphofructokinase: TIA2EST22_05415; ATP-dependent phosphofructokinase / diphosphate-dependent phosphofructokinase: TIA2EST22_00440.
- D-Fructose 1,6-bisphosphate <=> D-Glyceraldehyde 3-phosphate. D-Fructose 1,6-bisphosphate <=> Glycerone phosphate + D-Glyceraldehyde 3-phosphate (R01068, EC 4.1.2.13). Catalysed by fructose-bisphosphate aldolase, class I: TIA2EST22_09905; fructose-bisphosphate aldolase, class II: TIA2EST22_09840.
- D-Glyceraldehyde 3-phosphate <=> Glycerone phosphate (R01015, EC 5.3.1.1). Catalysed by triosephosphate isomerase (TIM): tpiA (TIA2EST22_04115).
- D-Fructose 1-phosphate <=> Glycerone phosphate + D-Glyceraldehyde (R02568, EC 4.1.2.13). Catalysed by fructose-bisphosphate aldolase, class I: TIA2EST22_09905; fructose-bisphosphate aldolase, class II: TIA2EST22_09840.
- D-Fructose => D-Fructose 1-phosphate. Protein N(pi)-phospho-L-histidine + D-Fructose <=> Protein histidine + D-Fructose 1-phosphate (R03232, EC 2.7.1.202). Catalysed by fructose PTS system EIIA component: TIA2EST22_10935; fructose PTS system EIIBC or EIIC component: TIA2EST22_00715.
- D-Sorbitol <=> D-Fructose. D-Sorbitol + NAD+ <=> D-Fructose + NADH + H+ (R00875, EC 1.1.1.14). Catalysed by L-iditol 2-dehydrogenase: TIA2EST22_03140, TIA2EST22_04570.
- D-Sorbitol => Sorbitol 6-phosphate. Protein N(pi)-phospho-L-histidine + D-Sorbitol <=> Protein histidine + Sorbitol 6-phosphate (R05820, EC 2.7.1.198). Catalysed by glucitol/sorbitol PTS system EIIA component: TIA2EST22_01785, TIA2EST22_07450; glucitol/sorbitol PTS system EIIB component: TIA2EST22_07445; glucitol/sorbitol PTS system EIIC component: TIA2EST22_07440.
- L-Fucose <=> L-Fuculose (R03163, EC 5.3.1.25, 5.3.1.3). Catalysed by L-fucose/D-arabinose isomerase: TIA2EST22_03075.
- D-Allose 6-phosphate <=> D-Allulose 6-phosphate (R09030, EC 5.3.1.6). Catalysed by ribose 5-phosphate isomerase B: TIA2EST22_07960, TIA2EST22_11510.
- D-Mannitol 1-phosphate <=> Mannitol. D-Mannitol 1-phosphate + H2O <=> Mannitol + Orthophosphate (R02167, EC 3.1.3.22). Catalysed by mannitol-1-/sugar-/sorbitol-6-phosphatase: TIA2EST22_00140.
- Mannitol => D-Mannitol 1-phosphate. Protein N(pi)-phospho-L-histidine + Mannitol <=> Protein histidine + D-Mannitol 1-phosphate (R02704, EC 2.7.1.197). Catalysed by mannitol PTS system EIICBA or EIICB component: TIA2EST22_04575.

[Modules complete in this genome]
- GDP-Man biosynthesis, Fru-6P => GDP-Man (M01000)
